One subsystem of S32_minglc_871_04-11-2021 (andreas-wagner-uzh/community-assembly-2022), a genome-scale metabolic model of an organism or community that the file does not name: 9 reactions.
The model file names no subsystems; reactions are grouped by the subsystem or pathway that their identifiers have in BiGG, VMH, KEGG or MetaCyc, so a group may be only a fragment of its pathway.

reaction | equation | compartment | EC | gene rule | PMID
L-threonine ammonia-lyase | L-Threonine → NH3 + 2-Oxobutyrate | cytosol | - | - | -
betaine aldehyde:oxygen oxidoreductase | H2O + O2 + betald ⇌ H2O2 + H+ + glyb | cytosol | - | - | -
L-serine ammonia-lyase | L-Serine ⇌ NH3 + Pyruvate | cytosol | - | - | -
Creatine amidinohydrolase | H2O + Creatine → urea + sarcs | cytosol | - | - | -
CYSTATHIONINE-BETA-SYNTHASE-RXN | L-Serine + Homocysteine → H2O + (2R)-2-azaniumyl-4-{[(2R)-2-azaniumyl-2-carboxylatoethyl]sulfanyl}butanoate | cytosol | - | - | -
L-Cystathionine Lysteine-lyase (deaminating) | H2O + (2R)-2-azaniumyl-4-{[(2R)-2-azaniumyl-2-carboxylatoethyl]sulfanyl}butanoate → NH3 + L-Cysteine + 2-Oxobutyrate | cytosol | - | - | -
Aminoacetic acid:oxygen oxidoreductase (deaminating) | H2O + O2 + Glycine → NH3 + H2O2 + glx | cytosol | - | - | -
L-Serine:glyoxylate aminotransferase | glx + L-Serine ⇌ Glycine + hpyr | cytosol | - | - | -
Succinyl-CoA:glycine C-succinyl-transferase(decarboxylating) | Glycine + Succinyl-CoA → CoA + CO2 + 5aop | cytosol | - | - | -

Subsystem: Glycine, serine and threonine metabolism